Terpenoid backbone biosynthesis in Lactiplantibacillus plantarum WCFS1
Subsystem of community_model_Steady_com (Aruldoss-Immanuel/Community_model), a genome-scale metabolic model of Lactiplantibacillus plantarum WCFS1. It holds 4 reactions and 3 genes.
The model file names no subsystems; reactions are grouped by the subsystem or pathway that their identifiers have in BiGG, VMH, KEGG or MetaCyc, so a group may be only a fragment of its pathway.

1. 1-Deoxy-D-xylulose-5-phosphate isomeroreductase (R05688m2)
   2-C-methyl-D-erythritol 4-phosphate + NADP+ → 1-deoxy-D-xylulose 5-phosphate + NADPH + H+  (cytosol)
   Genes: BT_2002 Closed in the default model.

2. CTP: 2-C-Methyl-D-erythritol 4-phosphate cytidylyltransferase (R05633m2)
   2-C-methyl-D-erythritol 4-phosphate + CTP → 4-(cytidine 5-diphospho)-2-C-methyl-D-erythritol + Diphosphate  (cytosol)
   Genes: BT_3923 Closed in the default model.

3. dimethyallyl diphosphate:NADP+ oxidoreductase (R07219m2)
   Dimethylallyl diphosphate + NADP+ + H2O → 1-hydroxy-2-methyl-2-(E)-butenyl 4-diphosphate + NADPH + H+  (cytosol)
   Genes: BT_2061 Closed in the default model.

4. isopentenyl-diphosphate:NAD(P)+ oxidoreductase (R05884m2)
   1-hydroxy-2-methyl-2-(E)-butenyl 4-diphosphate + NADPH + H+ → Isopentenyl diphosphate + NADP+ + H2O  (cytosol)
   Genes: BT_2061 Closed in the default model.

Genes: BT_2002, BT_3923, BT_2061